One subsystem of AGORA2 Enterobacter aerogenes FGI35, a genome-scale metabolic model of Enterobacter aerogenes FGI35, version 2.01: 18 reactions and 30 genes.

1. 2-oxodipate:lipoamide 2-oxidoreductase(decarboxylating and acceptor-succinylating)
   2-oxoadipate(2-) + CoA + NAD+ → CO2 + glutaryl-CoA(5-) + NADH  (cytosol)
   Genes: WP_020077978.1

2. Lysine biosynthesis AAA pathway 2/AcetylCoA to Lysine
   N2-Acetyl-L-aminoadipyl-delta-phosphate + NADPH → N2-Acetyl-L-aminoadipate semialdehyde + NADP+ + phosphate  (cytosol)
   Genes: I6L72_RS16820 [WP_015365551.1] or ENTAE_RS0102650 or WP_020077776.1
   MetaNetX MNXR22677

3. N2-(D-1-carboxylethyl)-L-lysine:NADP+ oxidoreductase (L-lysine-forming)
   H2O + Lysopine + NADP+ ⇌ H+ + L-lysine + NADPH + Pyruvate  (cytosol)
   Genes: proC [WP_015704543.1] or ENTAE_RS0120200

4. L-Lysine:NAD+ 6-oxidoreductase (deaminating)
   H2O + L-lysine + NAD+ ⇌ L-allysine + H+ + NADH + Ammonium  (cytosol)
   Genes: ENTAE_RS0105045

5. Lysine 2,3-aminomutase (EC 5.4.3.2)
   L-lysine ⇌ (3S)-3,6-Diaminohexanoate  (cytosol)
   Genes: ENTAE_RS0123460
   MetaNetX MNXR3345

6. lysine decarboxylase, EC 4.1.1.18
   H+ + L-lysine → 1,5-Diaminopentane + CO2  (cytosol)
   Genes: WP_020077953.1 or ENTAE_RS0119320 or ENTAE_RS0120855
   MetaNetX MNXR3346

7. L-lysine:oxygen 6-oxidoreductase (deaminating)
   H2O + L-lysine + O2 → L-allysine + Hydrogen peroxide + Ammonium  (cytosol)
   Genes: ENTAE_RS0122220 or WP_020079693.1

8. Lysine racemase
   L-lysine ⇌ D-lysine  (cytosol)
   Genes: ENTAE_RS0100445 or ENTAE_RS0107900

9. 4-hydroxy-tetrahydrodipicolinate synthase
   L-Aspartate 4-semialdehyde + Pyruvate ⇌ 4-hydroxy-tetrahydrodipicolinate + H2O + H+  (cytosol)
   Genes: 685445.4.1487.peg or 685445.4.1912.peg or 685445.4.2721.peg or 685445.4.37.peg

10. 4-hydroxy-tetrahydrodipicolinate reductase
   4-hydroxy-tetrahydrodipicolinate + H+ + NADH ⇌ H2O + NAD+ + 2,3,4,5-Tetrahydrodipicolinate  (cytosol)
   Genes: 685445.4.4257.peg

11. tetrahydrodipicolinate succinylase, EC 2.3.1.117
   H2O + Succinyl-CoA + 2,3,4,5-Tetrahydrodipicolinate → CoA + N-Succinyl-2-L-amino-6-oxoheptanedioate  (cytosol)
   Genes: 685445.4.4122.peg
   MetaNetX MNXR5036

12. succinyldiaminopimelate transaminase, EC 2.6.1.17
   2-Oxoglutarate + N-Succinyl-LL-2,6-diaminoheptanedioate ⇌ L-glutamate + N-Succinyl-2-L-amino-6-oxoheptanedioate  (cytosol)
   Genes: 685445.4.581_8.peg
   MetaNetX MNXR32377

13. N-acetyl-L,L-diaminopimelate deacetylase, EC 3.5.1.47
   H2O + N6-Acetyl-LL-2,6-diaminoheptanedioate ⇌ LL-2,6-Diaminoheptanedioate + Acetate  (cytosol)
   Genes: 685445.4.121_17.peg
   MetaNetX MNXR6536

14. diaminopimelate epimerase, EC 5.1.1.7
   LL-2,6-Diaminoheptanedioate ⇌ meso-2,6-Diaminoheptanedioate  (cytosol)
   Genes: ENTAE_RS0100605 or WP_015368865.1
   MetaNetX MNXR1432

15. diaminopimelate decarboxylase, EC 4.1.1.20
   meso-2,6-Diaminoheptanedioate + H+ → CO2 + L-lysine  (cytosol)
   Genes: 685445.4.111_22.peg or 685445.4.1688_21.peg or 685445.4.3992_21.peg
   MetaNetX MNXR1430

16. HMR 6975, EC 2.1.1.43
   S-Adenosyl-L-methionine + Peptidyl-L-lysine → Protein N6-Methyl-L-Lysine + S-Adenosyl-L-homocysteine  (cytosol)
   Genes: ENTAE_RS0108310
   Rhea 51739; KEGG R03875

17. S-Adenosyl-L-Methionine:Cytochrome-C-L-Lysine N6-Methyltransferase, EC 2.1.1.43
   Protein N6-Methyl-L-Lysine + S-Adenosyl-L-methionine → Protein N6,N6-dimethyl-L-lysine + S-Adenosyl-L-homocysteine  (cytosol)
   Genes: ENTAE_RS0108310
   Rhea 54199; KEGG R04866

18. succinyl-diaminopimelate desuccinylase, EC 3.5.1.18
   H2O + N-Succinyl-LL-2,6-diaminoheptanedioate → LL-2,6-Diaminoheptanedioate + Succinate  (cytosol)
   Genes: 685445.4.1494.peg
   MetaNetX MNXR4792

Genes: WP_020077978.1, 685445.4.4257.peg, 685445.4.1487.peg, 685445.4.1912.peg, 685445.4.2721.peg, 685445.4.37.peg, I6L72_RS16820, ENTAE_RS0102650, WP_020077776.1, proC, ENTAE_RS0120200, 685445.4.121_17.peg, 685445.4.111_22.peg, 685445.4.1688_21.peg, 685445.4.3992_21.peg, ENTAE_RS0100605, WP_015368865.1, ENTAE_RS0108310, ENTAE_RS0105045, ENTAE_RS0123460, WP_020077953.1, ENTAE_RS0119320, ENTAE_RS0120855, ENTAE_RS0122220, WP_020079693.1, ENTAE_RS0100445, ENTAE_RS0107900, 685445.4.1494.peg, 685445.4.581_8.peg, 685445.4.4122.peg

Subsystem: Lysine metabolism